Triacylglycerol Degradation TG(18:0/18:1(9Z)/18:0) (SMP0012637, PW013500)

Organism: Arabidopsis thaliana
Category: Metabolite Pathway / Metabolic

Description
In higher plants, the primary seed storage reserve is triacylglycerol rather than carbohydrates. Thus, triacylglycerol degradation is an important pathway from which plants obtain energy for growth. First, triacylglycerol lipase, an enzyme localized to the oil body (storage vacuole) membrane, catalyzes the conversion of a triglyceride into a 1,2-diglyceride. Second, the predicted enzyme diglyceride lipase (coloured orange in the image) is theorized to catalyze the conversion of a 1,2-diglyceride iinto a 2-acylglycerol. Third, a 2-acylglycerol is spontaneously converted into a 1-monoglyceride. Fourth, acylhydrolase catalyzes the conversion of a 1-monoglyceride into glycerol. Fifth, glycerol kinase catalyzes the conversion of glycerol into glycerol 3-phosphate. Sixth, glycerol-3-phosphate dehydrogenase (coloured dark green in the image), localized to the mitochondrial inner membrane, catalyzes the conversion of glycerol 3-phosphate into glycerone phosphate.

Steps
1. Water + TG(18:0/18:1(9Z)/18:0) => DG(18:0/18:1(9Z)/0:0) + Stearic acid + Hydrogen Ion; catalyst: triacylglycerol lipase (SDP1); EC 3.1.1.3
2. DG(18:0/18:1(9Z)/0:0) + Water => Stearic acid + MG(0:0/18:1(9Z)/0:0) + Hydrogen Ion; catalyst: diglyceride lipase (?); EC 3.1.1.34/3.1.1.79
3. MG(0:0/18:1(9Z)/0:0) => MG(18:1(9Z)/0:0/0:0); spontaneous
4. Water + MG(18:1(9Z)/0:0/0:0) => Glycerol + Oleic acid + Hydrogen Ion; catalyst: acylhydrolase (DSEL); EC 3.1.1.23
5. Glycerol + Adenosine triphosphate <=> Adenosine diphosphate + Hydrogen Ion + Glycerol 3-phosphate; catalyst: glycerol kinase (NHO1); EC 2.7.1.30
6. Transport: Glycerol 3-phosphate [Cytosol] => Glycerol 3-phosphate [Mitochondrial Inner Membrane]; transporter: glycerol 3-phosphate transporter (?)
7. Glycerol 3-phosphate + an electron-transfer quinone => Glycerone phosphate + electron-transfer quinol; catalyst: glycerol-3-phosphate dehydrogenase (SDP6); EC 1.1.5.3

Linked pathways
diacylglycerol and triacylglycerol biosynthesis via TG(18:0/18:1(9Z)/18:0)

Proteins
glycerol kinase (NHO1, Q9M8L4); acylhydrolase (DSEL, O49523); glycerol 3-phosphate transporter (?, Z0Z000); glycerol-3-phosphate dehydrogenase (SDP6, Q9SS48); diglyceride lipase (?, Z0Z000); triacylglycerol lipase (SDP1, Q9LZA6)

Metabolites
Adenosine diphosphate; Adenosine triphosphate; DG(18:0/18:1(9Z)/0:0); Glycerol; Glycerol 3-phosphate; Glycerone phosphate; Hydrogen Ion; MG(0:0/18:1(9Z)/0:0); MG(18:1(9Z)/0:0/0:0); Oleic acid; Stearic acid; TG(18:0/18:1(9Z)/18:0); Water; an electron-transfer quinone; electron-transfer quinol

References
PMID 22303259, PMID 21477884, PMID 14756771, PMID 12586344, PMID 11130712, PMID 27862469, PMID 11130713